One subsystem of Path2Models BMID000000141122, a genome-scale metabolic model of Brucella canis HSK A52141: 1 reaction and 2 genes.
The model assigns no subsystems; reactions are grouped by the KEGG pathway of their KEGG reaction, so a group may be only a fragment of its pathway. Arrows are two-way because the pipeline did not curate directions.

- 2 H(+) + 3-carboxy-cis,cis-muconate(3-) <-> 3,4-dihydroxybenzoate + dioxygen in the intracellular. Protocatechuate:oxygen 3,4-oxidoreductase (decyclizing) (EC 1.13.11.3), encoded by BCA52141_II0259 or MetaCyc_GJV1_2336_MONOMER.

Subsystem: Polycyclic aromatic hydrocarbon degradation